Lactobacillus ruminis ATCC 25644 (Tjmoutinho/Lactobacillus): Purine metabolism
Organism: Ligilactobacillus ruminis ATCC 25644
39 reactions and 35 genes.
The model file names no subsystems; reactions are grouped by the subsystem or pathway that their identifiers have in BiGG, VMH, KEGG or MetaCyc, so a group may be only a fragment of its pathway.

1. ATP phosphohydrolase (protein-secreting) (rxn00062_c), EC 3.6.1.15, 3.6.1.3, 3.6.1.5
   H2O + ATP → ADP + Phosphate + H+  (cytosol)
   Genes: 525362_._12_._peg_._1451 or 525362_._12_._peg_._2176

2. guanosine-3',5'-bis(diphosphate) 3'-diphosphohydrolase (rxn00242_c), EC 3.1.7.2
   H2O + Guanosine 3',5'-bis(diphosphate) → PPi + GDP  (cytosol)
   Genes: 525362_._12_._peg_._501

3. ATP:AMP phosphotransferase (rxn00097_c), EC 2.7.4.3
   ATP + AMP + H+ ⇌ 2 ADP  (cytosol)
   Genes: 525362_._12_._peg_._79

4. 2'-Deoxyguanosine 5'-triphosphate:oxydized-thioredoxin 2'-oxidoreductase (rxn05234_c), EC 1.17.4.2
   GTP + trdrd → H2O + dGTP + trdox  (cytosol)
   Genes: 525362_._12_._peg_._926

5. dGTP triphosphohydrolase (rxn01352_c), EC 3.1.5.1
   H2O + dGTP ⇌ Deoxyguanosine + Triphosphate  (cytosol)
   Genes: 525362_._12_._peg_._2158

6. ATP:deoxyguanosine 5'-phosphotransferase (rxn01444_c), EC 2.7.1.113
   ATP + Deoxyguanosine ⇌ ADP + H+ + dGMP  (cytosol)
   Genes: ((525362_._12_._peg_._1108 or 525362_._12_._peg_._892) and (525362_._12_._peg_._1108 or 525362_._12_._peg_._892)) or (525362_._12_._peg_._1108 or 525362_._12_._peg_._892)

7. ATP:(d)GMP phosphotransferase (rxn01509_c), EC 2.7.4.12, 2.7.4.8
   ATP + H+ + dGMP ⇌ ADP + dGDP  (cytosol)
   Genes: 525362_._12_._peg_._337 or 525362_._12_._peg_._337

8. Adenosine ribohydrolase (rxn00927_c), EC 3.2.2.1, 3.2.2.7, 3.2.2.8
   H2O + Adenosine ⇌ D-Ribose + Adenine  (cytosol)
   Genes: 525362_._12_._peg_._1335 or 525362_._12_._peg_._282

9. Xanthosine ribohydrolase (rxn01545_c), EC 3.2.2.1, 3.2.2.8
   H2O + Xanthosine ⇌ D-Ribose + XAN  (cytosol)
   Genes: 525362_._12_._peg_._1335 or 525362_._12_._peg_._282

10. Inosine ribohydrolase (rxn01299_c), EC 3.2.2.1, 3.2.2.2, 3.2.2.8
   H2O + Inosine ⇌ D-Ribose + HYXN  (cytosol)
   Genes: 525362_._12_._peg_._1335 or 525362_._12_._peg_._282

11. Guanosine ribohydrolase (rxn01226_c), EC 3.2.2.1, 3.2.2.8
   H2O + Guanosine ⇌ D-Ribose + Guanine  (cytosol)
   Genes: 525362_._12_._peg_._1335 or 525362_._12_._peg_._282

12. GMP:diphosphate 5-phospho-alpha-D-ribosyltransferase (rxn00915_c), EC 2.4.2.22, 2.4.2.7, 2.4.2.8
   PRPP + Guanine → PPi + H+ + GMP  (cytosol)
   Genes: 525362_._12_._peg_._46

13. inosine-5'-phosphate:NADP+ oxidoreductase (aminating) (rxn00837_c), EC 1.6.6.8, 1.7.1.7
   NADPH + 2 H+ + GMP → NADP + NH3 + IMP  (cytosol)
   Genes: 525362_._12_._peg_._855

14. IMP:L-aspartate ligase (GDP-forming) (rxn00838_c), EC 6.3.4.4
   GTP + L-Aspartate + IMP → Phosphate + GDP + 2 H+ + Adenylosuccinate  (cytosol)
   Genes: 525362_._12_._peg_._1233

15. N6-(1,2-dicarboxyethyl)AMP AMP-lyase (fumarate-forming) (rxn00800_c), EC 4.3.2.2
   Adenylosuccinate ⇌ AMP + Fumarate  (cytosol)
   Genes: 525362_._12_._peg_._895 or 525362_._12_._peg_._895

16. 1-(5'-Phosphoribosyl)-5-amino-4-(N-succinocarboxamide)-imidazole AMP-lyase (rxn03136_c), EC 4.3.2.2
   SAICAR ⇌ H+ + Fumarate + AICAR  (cytosol)
   Genes: 525362_._12_._peg_._895 or 525362_._12_._peg_._895

17. 10-Formyltetrahydrofolate:5'-phosphoribosyl-5-amino-4-imidazolecarboxamide formyltransferase (rxn03137_c), EC 2.1.2.3
   10-Formyltetrahydrofolate + AICAR ⇌ Tetrahydrofolate + FAICAR  (cytosol)
   Genes: 525362_._12_._peg_._907 and 525362_._12_._peg_._907

18. 10-Formyltetrahydrofolate:5'-phosphoribosylglycinamide formyltransferase (rxn03004_c), EC 2.1.2.2
   10-Formyltetrahydrofolate + GAR ⇌ H+ + Tetrahydrofolate + N-Formyl-GAR  (cytosol)
   Genes: 525362_._12_._peg_._906 or 525362_._12_._peg_._906

19. 5'-Phosphoribosylformylglycinamide:L-glutamine amido-ligase (ADP-forming) (rxn03084_c), EC 6.3.5.3
   H2O + ATP + L-Glutamine + N-Formyl-GAR → ADP + Phosphate + L-Glutamate + H+ + 5'-Phosphoribosylformylglycinamidine  (cytosol)
   Genes: 525362_._12_._peg_._901 and 525362_._12_._peg_._902 and 525362_._12_._peg_._903

20. 2-(Formamido)-N1-(5-phosphoribosyl)acetamidine cyclo-ligase (ADP-forming) (rxn02937_c), EC 6.3.3.1
   ATP + 5'-Phosphoribosylformylglycinamidine ⇌ ADP + Phosphate + H+ + AIR  (cytosol)
   Genes: 525362_._12_._peg_._905 or 525362_._12_._peg_._905

21. IMP 1,2-hydrolase (decyclizing) (rxn00832_c), EC 2.1.2.3, 3.5.4.10
   H2O + IMP ⇌ FAICAR  (cytosol)
   Genes: 525362_._12_._peg_._907 and 525362_._12_._peg_._907

22. IMP:NAD+ oxidoreductase (rxn00834_c), EC 1.1.1.205
   H2O + NAD + IMP ⇌ NADH + H+ + XMP  (cytosol)
   Genes: 525362_._12_._peg_._1589

23. ATP:GMP phosphotransferase (rxn00239_c), EC 2.7.4.8
   ATP + H+ + GMP ⇌ ADP + GDP  (cytosol)
   Genes: 525362_._12_._peg_._337 or 525362_._12_._peg_._337

24. IMP:diphosphate phospho-D-ribosyltransferase (rxn00836_c), EC 2.4.2.8
   PRPP + HYXN → PPi + H+ + IMP  (cytosol)
   Genes: 525362_._12_._peg_._46

25. XMP:pyrophosphate phosphoribosyltransferase (rxn01544_c), EC 2.4.2.22, 2.4.2.8
   PRPP + XAN → PPi + H+ + XMP  (cytosol)
   Genes: 525362_._12_._peg_._46 or 525362_._12_._peg_._2106

26. AMP:diphosphate phospho-D-ribosyltransferase (rxn00139_c), EC 2.4.2.7, 2.4.2.8
   PRPP + Adenine → PPi + AMP + H+  (cytosol)
   Genes: 525362_._12_._peg_._773

27. 5-phosphoribosylamine:diphosphate phospho-alpha-D-ribosyltransferase (glutamate-amidating) (rxn00790_c), EC 2.4.2.14
   H2O + L-Glutamine + PRPP → PPi + L-Glutamate + H+ + 5-Phosphoribosylamine  (cytosol)
   Genes: 525362_._12_._peg_._904 or 525362_._12_._peg_._874

28. 5-Phospho-D-ribosylamine:glycine ligase (ADP-forming) (rxn02895_c), EC 6.3.4.13
   ATP + Glycine + 5-Phosphoribosylamine → ADP + Phosphate + H+ + GAR  (cytosol)
   Genes: 525362_._12_._peg_._908

29. 1-(5-Phosphoribosyl)-5-amino-4-carboxyimidazole:L-aspartate ligase (ADP-forming) (rxn03147_c), EC 6.3.2.6
   ATP + L-Aspartate + 5'-Phosphoribosyl-4-carboxy-5-aminoimidazole → ADP + Phosphate + H+ + SAICAR  (cytosol)
   Genes: 525362_._12_._peg_._900 or 525362_._12_._peg_._905

30. ADPribose ribophosphohydrolase (rxn00775_c), EC 3.6.1.-, 3.6.1.13, 3.6.1.21
   H2O + ADPribose → AMP + 2 H+ + ribose-5-phosphate  (cytosol)
   Genes: 525362_._12_._peg_._414

31. ATP:deoxyadenosine 5'-phosphotransferase (rxn01508_c), EC 2.7.1.76
   ATP + Deoxyadenosine ⇌ ADP + H+ + dAMP  (cytosol)
   Genes: (525362_._12_._peg_._1108 or 525362_._12_._peg_._892) and (525362_._12_._peg_._1108 or 525362_._12_._peg_._892)

32. ATP:dAMP phosphotransferase (rxn01127_c), EC 2.7.4.11, 2.7.4.3
   ATP + H+ + dAMP ⇌ ADP + dADP  (cytosol)
   Genes: 525362_._12_._peg_._79

33. 2'-Deoxyadenosine 5'-diphosphate:oxidized-thioredoxin 2'-oxidoreductase (rxn05231_c), EC 1.17.4.1
   ADP + trdrd → H2O + dADP + trdox  (cytosol)
   Genes: 525362_._12_._peg_._1768 and 525362_._12_._peg_._1769 and 525362_._12_._peg_._1770

34. ATP:GTP 3'-diphosphotransferase (rxn00303_c), EC 2.7.6.5
   ATP + GTP ⇌ AMP + 2 H+ + Guanosine 5'-triphosphate,3'-diphosphate  (cytosol)
   Genes: 525362_._12_._peg_._501 or 525362_._12_._peg_._847

35. ATP:adenosine 5'-phosphotransferase (rxn00134_c), EC 2.7.1.20, 2.7.1.74
   ATP + Adenosine ⇌ ADP + AMP + H+  (cytosol)
   Genes: 525362_._12_._peg_._793

36. 2'-Deoxyguanosine 5'-diphosphate:oxidized-thioredoxin 2'-oxidoreductase (rxn05233_c), EC 1.17.4.1
   GDP + trdrd → H2O + dGDP + trdox  (cytosol)
   Genes: 525362_._12_._peg_._1768 and 525362_._12_._peg_._1769 and 525362_._12_._peg_._1770

37. 5-Hydroxyisourate amidohydrolase (rxn04453_c), EC 3.5.2.17
   H2O + 5-Hydroxyisourate → H+ + 5-Hydroxy-2-oxo-4-ureido-2,5-dihydro-1H-imidazole-5-carboxylate  (cytosol)
   Genes: 525362_._12_._peg_._594

38. rxn04457 (rxn04457_c)
   5-Hydroxy-2-oxo-4-ureido-2,5-dihydro-1H-imidazole-5-carboxylate → CO2 + (R)-Allantoin  (cytosol)

39. 2'-Deoxyadenosine 5'-triphosphate:oxydized-thioredoxin 2'-oxidoreductase (rxn05232_c), EC 1.17.4.2
   ATP + trdrd → H2O + dATP + trdox  (cytosol)
   Genes: 525362_._12_._peg_._926

Genes: 525362_._12_._peg_._46, 525362_._12_._peg_._1451, 525362_._12_._peg_._2176, 525362_._12_._peg_._895, 525362_._12_._peg_._501, 525362_._12_._peg_._855, 525362_._12_._peg_._79, 525362_._12_._peg_._926, 525362_._12_._peg_._1108, 525362_._12_._peg_._892, 525362_._12_._peg_._1335, 525362_._12_._peg_._282, 525362_._12_._peg_._773, 525362_._12_._peg_._904, 525362_._12_._peg_._874, 525362_._12_._peg_._1233, 525362_._12_._peg_._2158, 525362_._12_._peg_._337, 525362_._12_._peg_._900, 525362_._12_._peg_._905, 525362_._12_._peg_._2106, 525362_._12_._peg_._907, 525362_._12_._peg_._414, 525362_._12_._peg_._908, 525362_._12_._peg_._1768, 525362_._12_._peg_._1769, 525362_._12_._peg_._1770, 525362_._12_._peg_._847, 525362_._12_._peg_._1589, 525362_._12_._peg_._901, 525362_._12_._peg_._902, 525362_._12_._peg_._903, 525362_._12_._peg_._793, 525362_._12_._peg_._594, 525362_._12_._peg_._906